Glycine, serine and threonine metabolism in Gardnerella vaginalis
Subsystem of 2702.501 (emmamglass/bacterialvaginosis_interactions), a genome-scale metabolic model of Gardnerella vaginalis. It holds 11 reactions and 11 genes.
The model file names no subsystems; reactions are grouped by the subsystem or pathway that their identifiers have in BiGG, VMH, KEGG or MetaCyc, so a group may be only a fragment of its pathway.
Identifiers like gvg:HMPREF0421_20042 are KEGG genes, often of other species, which seem to stand in for this genome's matching genes.

1. Aspartate Kinase, EC 2.7.2.4
   ATP + L-Aspartate <-> ADP + 4-Phospho-L-aspartate  (cytosol)
   Genes: gvg:HMPREF0421_20042 or blo:BL0493

2. Aspartate-Semialdehyde Dehydrogenase, EC 1.2.1.11
   4-Phospho-L-aspartate + NADPH + H+ <-> L-Aspartate4-semialdehyde + NADP + Phosphate  (cytosol)
   Genes: kci:CKCE_0405 or gva:HMPREF0424_0130

3. Homoserine Dehydrogenase, EC 1.1.1.3
   L-Homoserine + NAD <-> NADH + H+ + L-Aspartate4-semialdehyde  (cytosol)
   Genes: gva:HMPREF0424_1231

4. Homoserine Dehydrogenase, EC 1.1.1.3
   NADP + L-Homoserine <-> NADPH + H+ + L-Aspartate4-semialdehyde  (cytosol)
   Genes: gva:HMPREF0424_1231

5. L-O-Phosphoserine phosphohydrolase, EC 3.1.3.3
   phosphoserine + H2O -> Phosphate + L-Serine  (cytosol)
   Genes: gva:HMPREF0424_0898

6. L-Serine Ammonia-Lyase, EC 4.2.1.13, 4.3.1.17, 4.3.1.19
   L-Serine -> NH3 + Pyruvate  (cytosol)
   Genes: gva:HMPREF0424_0569

7. 5,10-Methylenetetrahydrofolate:glycine hydroxymethyltransferase, EC 2.1.2.1
   L-Serine + Tetrahydrofolate <-> H2O + Glycine + 5-10-Methylenetetrahydrofolate  (cytosol)
   Genes: emt:CPZ25_004365

8. L-Serine Hydro-Lyase [Adding 1-C-(Indol-3-Yl)Glycerol 3-Phosphate; L-Tryptophan And Glyceraldehyde-3-Phosphate-Forming], EC 4.2.1.20
   L-Serine + Indoleglycerol phosphate <-> L-Tryptophan + H2O + Glyceraldehyde3-phosphate  (cytosol)

9. Creatine amidinohydrolase, EC 3.5.3.3
   Creatine + H2O -> Urea + Sarcosine  (cytosol)
   Genes: bph:Bphy_6284

10. ATP:L-homoserine O-phosphotransferase, EC 2.7.1.39
   ATP + L-Homoserine -> ADP + H+ + O-Phospho-L-homoserine  (cytosol)
   Genes: gva:HMPREF0424_1230

11. O-Phospho-L-homoserine phospho-lyase (adding water), EC 4.2.3.1, 4.2.99.2
   O-Phospho-L-homoserine + H2O -> L-Threonine + Phosphate  (cytosol)
   Genes: gva:HMPREF0424_1019

Genes: gva:HMPREF0424_0569, kci:CKCE_0405, gva:HMPREF0424_0130, gvg:HMPREF0421_20042, blo:BL0493, gva:HMPREF0424_1019, gva:HMPREF0424_0898, gva:HMPREF0424_1231, bph:Bphy_6284, gva:HMPREF0424_1230, emt:CPZ25_004365